D-Glutamine and D-glutamate metabolism in Bacteroides caccae
Subsystem of 47678.1147 (emmamglass/PATHGENN), a genome-scale metabolic model of Bacteroides caccae. It holds 4 reactions and 4 genes.
The model file names no subsystems; reactions are grouped by the subsystem or pathway that their identifiers have in BiGG, VMH, KEGG or MetaCyc, so a group may be only a fragment of its pathway.
The model names genes by KEGG entries, such as bcac:CGC64_04845. These are probably homologs, not this organism's own genes.

reaction | equation | compartment | EC | gene rule | PMID
UDP-N-acetylmuramate:L-alanine ligase (ADP-forming) | ATP + UDP-MurNAc + L-Alanine => ADP + Phosphate + UDP-N-acetylmuramoyl-L-alanine + H+ | cytosol | 6.3.2.8 | bcac:CGC64_04845 | -
UDP-N-acetylmuramoyl-L-alanine:D-glutamate ligase(ADP-forming) | UDP-N-acetylmuramoyl-L-alanine + ATP + D-Glutamate => UDP-N-acetylmuramoyl-L-alanyl-D-glutamate + ADP + Phosphate + H+ | cytosol | 6.3.2.9 | bcac:CGC64_04860 | -
D-Glutamine amidohydrolase | D-Glutamine + H2O => D-Glutamate + NH3 | cytosol | 3.5.1.2, 3.5.1.35, 3.5.1.38 | bcac:CGC64_01410 | -
Glutamate Racemase | L-Glutamate <=> D-Glutamate | cytosol | 5.1.1.3 | bcac:CGC64_05485 | -